One subsystem of modelManoli (SBGlab/Plastic_degradation_FLYCOP_II), a genome-scale metabolic model of Pseudomonas putida KT2440: 6 reactions and 4 genes.
The model file names no subsystems; reactions are grouped by the subsystem or pathway that their identifiers have in BiGG, VMH, KEGG or MetaCyc, so a group may be only a fragment of its pathway.

1. Peptide pqqA ligase glutamate tyrosine ligase
   Peptide pqqA from Pseudomonas putida MWTKPAYTDLRIGFEVTMYFANR -> 2 H + peptide pqqA from pseudomonas cycled  (cytosol)
   Genes: PP_0380 and PP_0376

2. PqqF endopeptidase
   4 H2O + peptide pqqA from pseudomonas cycled -> 2 amino 4 5 2 amino 2 carboxylatoethyl 2 hydroxyphenylpentanedioate + tripeptide derivated from pqq biosynthesis  (cytosol)
   Genes: PP_0381

3. Pyrroloquinolone quinone biosynthesis 3pqq
   2 amino 4 5 2 amino 2 carboxylatoethyl 2 hydroxyphenylpentanedioate <-> 2 amino 4 3 2 amino 2 carboxylatoethyl 6 oxocyclohexa 1 4 dien 1 ylpentanedioate  (cytosol)

4. pyrroloquinoline quinone biosynthesis 2pqq
   2 amino 4 3 2 amino 2 carboxylatoethyl 6 oxocyclohexa 1 4 dien 1 ylpentanedioate <-> H2O + 6 2 amino 2 carboxylatoethyl 1 2 3 4 tetrahydroquinoline 2 4 dicarboxylate  (cytosol)

5. pyrroloquinoline quinone biosynthesis 1pqq
   6 2 amino 2 carboxylatoethyl 1 2 3 4 tetrahydroquinoline 2 4 dicarboxylate + O2 <-> 6 2 amino 2 carboxylatoethyl 7 hydroxy 8 oxo 1 2 3 4 7 8 hexahydroquinoline 2 4 dicarboxylate  (cytosol)

6. pyrroloquinoline quinone synthase
   3 O2 + 6 2 amino 2 carboxylatoethyl 7 hydroxy 8 oxo 1 2 3 4 7 8 hexahydroquinoline 2 4 dicarboxylate <-> 2 H2O + 2 Hydrogen_peroxide + Reduced pyrroloquinoline quinone  (cytosol)
   Genes: PP_0378

Subsystem: Cofactor and Prosthetic Group Biosynthesis,  Pyrroloquinoline quinone biosynthesis